Path2Models BMID000000141355: Glyoxylate and dicarboxylate metabolism
Organism: Helicobacter mustelae (strain ATCC 43772 / LMG 18044 / NCTC 12198 / 12198)
18 reactions and 21 genes.
The model assigns no subsystems; reactions are grouped by the KEGG pathway of their KEGG reaction, so a group may be only a fragment of its pathway. Arrows are two-way because the pipeline did not curate directions.

reaction | equation | compartment | EC | gene rule | PMID
isocitrate hydro-lyase (cis-aconitate-forming) | H2O + cis-aconitate(3-) <-> isocitrate(3-) | intracellular | 4.2.1.3 | HMU05550 | -
citrate hydro-lyase (cis-aconitate-forming) | H2O + cis-aconitate(3-) <-> citrate | intracellular | 4.2.1.3, 4.2.1.4 | HMU05550 or MetaCyc_GJBK_581_MONOMER | -
acetyl-CoA:oxaloacetate C-acetyltransferase (thioester-hydrolysing) | H2O + acetyl-CoA(4-) + oxaloacetate <-> H(+) + CoA + citrate | intracellular | 2.3.3.1, 2.3.3.3, 4.1.3.7 | HMU04620 or MetaCyc_GJBK_483_MONOMER | -
Acetyl-CoA:acetyl-CoA C-acetyltransferase | CoA + acetoacetyl-CoA(4-) <-> 2 acetyl-CoA(4-) | intracellular | 2.3.1.16, 2.3.1.9 | HMU10780 | -
acetyl-CoA:glyoxylate C-acetyltransferase (thioester-hydrolysing, carboxymethyl-forming) | H2O + acetyl-CoA(4-) + glyoxylate <-> H(+) + CoA + (S)-malate | intracellular | 2.3.3.9, 4.1.3.2 | - | -
(S)-malate:NAD+ oxidoreductase | H(+) + NADH(2-) + oxaloacetate <-> NAD(+) + (S)-malate | intracellular | 1.1.1.299, 1.1.1.37, 1.1.1.38 | - | -
Glycolate:NAD+ oxidoreductase | H(+) + NADH(2-) + glyoxylate <-> glycolate + NAD(+) | intracellular | 1.1.1.26, 1.1.1.29, 1.1.1.79 | HMU02830 or HMU08050 or HMU09940 | -
Glycolate:oxygen 2-oxidoreductase | hydrogen peroxide + glyoxylate <-> glycolate + dioxygen | intracellular | 1.1.3.-, 1.1.3.15 | HMU02830 or HMU08050 or HMU09940 | -
glycolate:NADP+ oxidoreductase | H(+) + NADPH + glyoxylate <-> glycolate + NADP(+) | intracellular | 1.1.1.26, 1.1.1.79 | HMU02830 or HMU08050 or HMU09940 | -
glycolate:acceptor 2-oxidoreductase | AH2 + glyoxylate <-> glycolate + an oxidized electron acceptor | intracellular | 1.1.99.14 | HMU02830 or HMU08050 or HMU09940 or MetaCyc_GJBK_296_MONOMER | -
hydrogen-peroxide:hydrogen-peroxide oxidoreductase | 2 H2O + dioxygen <-> 2 hydrogen peroxide | intracellular | 1.11.1.21, 1.11.1.6 | HMU10190 or HMU10960 or MetaCyc_GJBK_1046_MONOMER or MetaCyc_GJBK_1122_MONOMER | -
glycine synthase | glycine + (6S)-5,6,7,8-tetrahydrofolate + NAD(+) <-> NADH(2-) + CO(2) + NH4(+) + (6R)-5,10-methylenetetrahydrofolate | intracellular | 1.4.4.2, 1.8.1.4, 2.1.2.10 | - | -
5,10-Methylenetetrahydrofolate:glycine hydroxymethyltransferase | (6R)-5,10-methylenetetrahydrofolate + H2O + glycine <-> L-serine + (6S)-5,6,7,8-tetrahydrofolate | intracellular | 2.1.2.1 | HMU11200 or MetaCyc_GJBK_1146_MONOMER | -
L-Serine:glyoxylate aminotransferase | L-serine + glyoxylate <-> glycine + 3-hydroxypyruvate | intracellular | 2.6.1.45 | HMU11200 | -
10-Formyltetrahydrofolate amidohydrolase | H2O + 10-formyltetrahydrofolate(2-) <-> H(+) + formate + (6S)-5,6,7,8-tetrahydrofolate | intracellular | 3.5.1.10 | HMU05570 or MetaCyc_GJBK_583_MONOMER | -
N-Formyl-L-methionine amidohydrolase | H2O + N-formyl-L-methioninate <-> formate + L-methionine zwitterion | intracellular | 3.5.1.31 | MetaCyc_GJBK_1048_MONOMER | -
L-Glutamate:ammonia ligase (ADP-forming) | H(+) + L-glutamine zwitterion + ADP + phosphate <-> NH4(+) + ATP + L-glutamate | intracellular | 6.3.1.2 | HMU14230 or MetaCyc_GJBK_1456_MONOMER | -
4-hydroxy-2-oxoglutarate glyoxylate-lyase (pyruvate-forming) | pyruvate + glyoxylate <-> 4-hydroxy-2-oxoglutarate(2-) | intracellular | 4.1.1.3, 4.1.2.14, 4.1.3.16 | HMU04940 | -

Genes: HMU05550, MetaCyc_GJBK_581_MONOMER, HMU04620, MetaCyc_GJBK_483_MONOMER, HMU10780, HMU14230, MetaCyc_GJBK_1456_MONOMER, HMU11200, MetaCyc_GJBK_1146_MONOMER, HMU04940, HMU05570, MetaCyc_GJBK_583_MONOMER, HMU02830, HMU08050, HMU09940, HMU10190, HMU10960, MetaCyc_GJBK_1046_MONOMER, MetaCyc_GJBK_1122_MONOMER, MetaCyc_GJBK_296_MONOMER, MetaCyc_GJBK_1048_MONOMER